The Consensus Genome-Scale Metabolic Model of Yeast (hongzhonglu/digital_cell_course): Glycerolipid metabolism (part 1 of 3)
Organism: Saccharomyces cerevisiae S288C
361 reactions and 29 genes.

1. alcohol dehydrogenase (glycerol, NADP), EC 1.1.1.-, 1.1.1.21
   D-glyceraldehyde + H+ + NADPH => glycerol + NADP(+)  (cytoplasm)
   Genes: YPR1 [YDR368W] or GRE3 [YHR104W]
   Evidence: PMID 12210903

2. glycerol dehydrogenase (NADP-dependent), EC 1.1.1.156
   glycerol + NADP(+) => glycerone + H+ + NADPH  (cytoplasm)
   Genes: GCY1 [YOR120W]
   Evidence: PMID 11113971

3. dihydroxyacetone kinase, EC 2.7.1.28, 2.7.1.29
   ATP + glycerone => ADP + dihydroxyacetone phosphate + H+  (cytoplasm)
   Genes: DAK2 [YFL053W] or DAK1 [YML070W]

4. glycerol kinase, EC 2.7.1.30
   ATP + glycerol => ADP + glycerol 3-phosphate + H+  (cytoplasm)
   Genes: GUT1 [YHL032C]

5. glycerol-3-phosphatase, EC 3.1.3.21
   glycerol 3-phosphate + H2O => glycerol + phosphate  (cytoplasm)
   Genes: GPP2 [YER062C] or GPP1 [YIL053W]

6. glycerol-3-phosphate acyltransferase (16:0), ER membrane, EC 2.3.1.15, 2.3.1.42
   2 H+ + palmitoyl-CoA + glycerol 3-phosphate => CoA + 1-acyl-sn-glycerol 3-phosphate (16:0)  (endoplasmic reticulum membrane)
   Genes: SCT1 [YBL011W] or GPT2 [YKR067W]
   Evidence: PMID 22345606
   Note: model.S(1281,1000) curated (PR #222)

7. 1-acyl-sn-glycerol-3-phosphate acyltransferase (1-16:0, 2-16:1), ER membrane, EC 2.3.1.23, 2.3.1.51
   palmitoleoyl-CoA(4-) + 1-acyl-sn-glycerol 3-phosphate (16:0) => CoA + phosphatidate (1-16:0, 2-16:1)  (endoplasmic reticulum membrane)
   Genes: ALE1 [YOR175C]
   Evidence: PMID 22345606

8. PA phosphatase (1-16:0, 2-16:1), ER membrane, EC 3.1.3.4
   H2O + phosphatidate (1-16:0, 2-16:1) => 2 H+ + phosphate + diglyceride (1-16:0, 2-16:1)  (endoplasmic reticulum membrane)
   Genes: PAH1 [YMR165C]
   Evidence: PMID 22345606
   Note: model.S(1281,1036) curated (PR #222)

9. diacylglycerol acyltransferase (1-16:0, 2-16:1, 3-16:0), ER membrane, EC 2.3.1.20, 2.3.1.22, 2.3.1.26
   palmitoyl-CoA + diglyceride (1-16:0, 2-16:1) => CoA + triglyceride (1-16:0, 2-16:1, 3-16:0)  (endoplasmic reticulum membrane)
   Genes: ARE1 [YCR048W] or ARE2 [YNR019W] or DGA1 [YOR245C]
   Evidence: PMID 22345606

10. diacylglycerol acyltransferase (1-16:0, 2-16:1, 3-16:1), ER membrane, EC 2.3.1.20, 2.3.1.22, 2.3.1.26
   palmitoleoyl-CoA(4-) + diglyceride (1-16:0, 2-16:1) => CoA + triglyceride (1-16:0, 2-16:1, 3-16:1)  (endoplasmic reticulum membrane)
   Genes: ARE1 [YCR048W] or ARE2 [YNR019W] or DGA1 [YOR245C]
   Evidence: PMID 22345606

11. PE (1-16:0, 2-16:1) diacylglycerol (1-16:0, 2-16:1) acyltransferase, ER membrane, EC 2.3.1.158
   diglyceride (1-16:0, 2-16:1) + phosphatidylethanolamine (1-16:0, 2-16:1) <=> triglyceride (1-16:0, 2-16:1, 3-16:1) + 1-acylglycerophosphoethanolamine (16:0)  (endoplasmic reticulum membrane)
   Genes: LRO1 [YNR008W]
   Evidence: PMID 22345606

12. PE (1-16:1, 2-16:1) diacylglycerol (1-16:0, 2-16:1) acyltransferase, ER membrane, EC 2.3.1.158
   diglyceride (1-16:0, 2-16:1) + phosphatidylethanolamine (1-16:1, 2-16:1) <=> triglyceride (1-16:0, 2-16:1, 3-16:1) + 1-acylglycerophosphoethanolamine (16:1)  (endoplasmic reticulum membrane)
   Genes: LRO1 [YNR008W]
   Evidence: PMID 22345606

13. PE (1-18:0, 2-16:1) diacylglycerol (1-16:0, 2-16:1) acyltransferase, ER membrane, EC 2.3.1.158
   diglyceride (1-16:0, 2-16:1) + phosphatidylethanolamine (1-18:0, 2-16:1) <=> triglyceride (1-16:0, 2-16:1, 3-16:1) + 1-acylglycerophosphoethanolamine (18:0)  (endoplasmic reticulum membrane)
   Genes: LRO1 [YNR008W]
   Evidence: PMID 22345606

14. PE (1-18:1, 2-16:1) diacylglycerol (1-16:0, 2-16:1) acyltransferase, ER membrane, EC 2.3.1.158
   diglyceride (1-16:0, 2-16:1) + phosphatidylethanolamine (1-18:1, 2-16:1) <=> triglyceride (1-16:0, 2-16:1, 3-16:1) + 1-acylglycerophosphoethanolamine (18:1)  (endoplasmic reticulum membrane)
   Genes: LRO1 [YNR008W]
   Evidence: PMID 22345606

15. PC (1-16:0, 2-16:1) diacylglycerol (1-16:0, 2-16:1) acyltransferase, ER membrane, EC 2.3.1.158
   diglyceride (1-16:0, 2-16:1) + phosphatidylcholine (1-16:0, 2-16:1) <=> triglyceride (1-16:0, 2-16:1, 3-16:1) + 1-acylglycerophosphocholine (16:0)  (endoplasmic reticulum membrane)
   Genes: LRO1 [YNR008W]
   Evidence: PMID 22345606

16. PC (1-16:1, 2-16:1) diacylglycerol (1-16:0, 2-16:1) acyltransferase, ER membrane, EC 2.3.1.158
   diglyceride (1-16:0, 2-16:1) + phosphatidylcholine (1-16:1, 2-16:1) <=> triglyceride (1-16:0, 2-16:1, 3-16:1) + 1-acylglycerophosphocholine (16:1)  (endoplasmic reticulum membrane)
   Genes: LRO1 [YNR008W]
   Evidence: PMID 22345606

17. PC (1-18:0, 2-16:1) diacylglycerol (1-16:0, 2-16:1) acyltransferase, ER membrane, EC 2.3.1.158
   diglyceride (1-16:0, 2-16:1) + phosphatidylcholine (1-18:0, 2-16:1) <=> triglyceride (1-16:0, 2-16:1, 3-16:1) + 1-acylglycerophosphocholine (18:0)  (endoplasmic reticulum membrane)
   Genes: LRO1 [YNR008W]
   Evidence: PMID 22345606

18. PC (1-18:1, 2-16:1) diacylglycerol (1-16:0, 2-16:1) acyltransferase, ER membrane, EC 2.3.1.158
   diglyceride (1-16:0, 2-16:1) + phosphatidylcholine (1-18:1, 2-16:1) <=> triglyceride (1-16:0, 2-16:1, 3-16:1) + 1-acylglycerophosphocholine (18:1)  (endoplasmic reticulum membrane)
   Genes: LRO1 [YNR008W]
   Evidence: PMID 22345606

19. PC (1-18:1, 2-18:1) diacylglycerol (1-16:0, 2-16:1) acyltransferase, ER membrane, EC 2.3.1.158
   diglyceride (1-16:0, 2-16:1) + phosphatidylcholine (1-18:1, 2-18:1) <=> triglyceride (1-16:0, 2-16:1, 3-18:1) + 1-acylglycerophosphocholine (18:1)  (endoplasmic reticulum membrane)
   Genes: LRO1 [YNR008W]
   Evidence: PMID 22345606

20. PE (1-16:0, 2-18:1) diacylglycerol (1-16:0, 2-16:1) acyltransferase, ER membrane, EC 2.3.1.158
   diglyceride (1-16:0, 2-16:1) + phosphatidylethanolamine (1-16:0, 2-18:1) <=> triglyceride (1-16:0, 2-16:1, 3-18:1) + 1-acylglycerophosphoethanolamine (16:0)  (endoplasmic reticulum membrane)
   Genes: LRO1 [YNR008W]
   Evidence: PMID 22345606

21. PE (1-16:1, 2-18:1) diacylglycerol (1-16:0, 2-16:1) acyltransferase, ER membrane, EC 2.3.1.158
   diglyceride (1-16:0, 2-16:1) + phosphatidylethanolamine (1-16:1, 2-18:1) <=> triglyceride (1-16:0, 2-16:1, 3-18:1) + 1-acylglycerophosphoethanolamine (16:1)  (endoplasmic reticulum membrane)
   Genes: LRO1 [YNR008W]
   Evidence: PMID 22345606

22. PE (1-18:0, 2-18:1) diacylglycerol (1-16:0, 2-16:1) acyltransferase, ER membrane, EC 2.3.1.158
   diglyceride (1-16:0, 2-16:1) + phosphatidylethanolamine (1-18:0, 2-18:1) <=> triglyceride (1-16:0, 2-16:1, 3-18:1) + 1-acylglycerophosphoethanolamine (18:0)  (endoplasmic reticulum membrane)
   Genes: LRO1 [YNR008W]
   Evidence: PMID 22345606

23. PE (1-18:1, 2-18:1) diacylglycerol (1-16:0, 2-16:1) acyltransferase, ER membrane, EC 2.3.1.158
   diglyceride (1-16:0, 2-16:1) + phosphatidylethanolamine (1-18:1, 2-18:1) <=> triglyceride (1-16:0, 2-16:1, 3-18:1) + 1-acylglycerophosphoethanolamine (18:1)  (endoplasmic reticulum membrane)
   Genes: LRO1 [YNR008W]
   Evidence: PMID 22345606

24. PC (1-16:0, 2-18:1) diacylglycerol (1-16:0, 2-16:1) acyltransferase, ER membrane, EC 2.3.1.158
   diglyceride (1-16:0, 2-16:1) + phosphatidylcholine (1-16:0, 2-18:1) <=> triglyceride (1-16:0, 2-16:1, 3-18:1) + 1-acylglycerophosphocholine (16:0)  (endoplasmic reticulum membrane)
   Genes: LRO1 [YNR008W]
   Evidence: PMID 22345606

25. PC (1-16:1, 2-18:1) diacylglycerol (1-16:0, 2-16:1) acyltransferase, ER membrane, EC 2.3.1.158
   diglyceride (1-16:0, 2-16:1) + phosphatidylcholine (1-16:1, 2-18:1) <=> triglyceride (1-16:0, 2-16:1, 3-18:1) + 1-acylglycerophosphocholine (16:1)  (endoplasmic reticulum membrane)
   Genes: LRO1 [YNR008W]
   Evidence: PMID 22345606

26. PC (1-18:0, 2-18:1) diacylglycerol (1-16:0, 2-16:1) acyltransferase, ER membrane, EC 2.3.1.158
   diglyceride (1-16:0, 2-16:1) + phosphatidylcholine (1-18:0, 2-18:1) <=> triglyceride (1-16:0, 2-16:1, 3-18:1) + 1-acylglycerophosphocholine (18:0)  (endoplasmic reticulum membrane)
   Genes: LRO1 [YNR008W]
   Evidence: PMID 22345606

27. PC (1-18:0, 2-16:1) diacylglycerol (1-16:1, 2-16:1) acyltransferase, ER membrane, EC 2.3.1.158
   diglyceride (1-16:1, 2-16:1) + phosphatidylcholine (1-18:0, 2-16:1) <=> triglyceride (1-16:1, 2-16:1, 3-16:1) + 1-acylglycerophosphocholine (18:0)  (endoplasmic reticulum membrane)
   Genes: LRO1 [YNR008W]
   Evidence: PMID 22345606

28. PE (1-16:0, 2-16:1) diacylglycerol (1-16:1, 2-16:1) acyltransferase, ER membrane, EC 2.3.1.158
   diglyceride (1-16:1, 2-16:1) + phosphatidylethanolamine (1-16:0, 2-16:1) <=> triglyceride (1-16:1, 2-16:1, 3-16:1) + 1-acylglycerophosphoethanolamine (16:0)  (endoplasmic reticulum membrane)
   Genes: LRO1 [YNR008W]
   Evidence: PMID 22345606

29. PE (1-16:1, 2-16:1) diacylglycerol (1-16:1, 2-16:1) acyltransferase, ER membrane, EC 2.3.1.158
   diglyceride (1-16:1, 2-16:1) + phosphatidylethanolamine (1-16:1, 2-16:1) <=> triglyceride (1-16:1, 2-16:1, 3-16:1) + 1-acylglycerophosphoethanolamine (16:1)  (endoplasmic reticulum membrane)
   Genes: LRO1 [YNR008W]
   Evidence: PMID 22345606

30. PE (1-18:0, 2-16:1) diacylglycerol (1-16:1, 2-16:1) acyltransferase, ER membrane, EC 2.3.1.158
   diglyceride (1-16:1, 2-16:1) + phosphatidylethanolamine (1-18:0, 2-16:1) <=> triglyceride (1-16:1, 2-16:1, 3-16:1) + 1-acylglycerophosphoethanolamine (18:0)  (endoplasmic reticulum membrane)
   Genes: LRO1 [YNR008W]
   Evidence: PMID 22345606

31. PE (1-18:1, 2-16:1) diacylglycerol (1-16:1, 2-16:1) acyltransferase, ER membrane, EC 2.3.1.158
   diglyceride (1-16:1, 2-16:1) + phosphatidylethanolamine (1-18:1, 2-16:1) <=> triglyceride (1-16:1, 2-16:1, 3-16:1) + 1-acylglycerophosphoethanolamine (18:1)  (endoplasmic reticulum membrane)
   Genes: LRO1 [YNR008W]
   Evidence: PMID 22345606

32. PC (1-16:0, 2-16:1) diacylglycerol (1-16:1, 2-16:1) acyltransferase, ER membrane, EC 2.3.1.158
   diglyceride (1-16:1, 2-16:1) + phosphatidylcholine (1-16:0, 2-16:1) <=> triglyceride (1-16:1, 2-16:1, 3-16:1) + 1-acylglycerophosphocholine (16:0)  (endoplasmic reticulum membrane)
   Genes: LRO1 [YNR008W]
   Evidence: PMID 22345606

33. PC (1-16:1, 2-16:1) diacylglycerol (1-16:1, 2-16:1) acyltransferase, ER membrane, EC 2.3.1.158
   diglyceride (1-16:1, 2-16:1) + phosphatidylcholine (1-16:1, 2-16:1) <=> triglyceride (1-16:1, 2-16:1, 3-16:1) + 1-acylglycerophosphocholine (16:1)  (endoplasmic reticulum membrane)
   Genes: LRO1 [YNR008W]
   Evidence: PMID 22345606

34. PC (1-18:1, 2-16:1) diacylglycerol (1-16:1, 2-16:1) acyltransferase, ER membrane, EC 2.3.1.158
   diglyceride (1-16:1, 2-16:1) + phosphatidylcholine (1-18:1, 2-16:1) <=> triglyceride (1-16:1, 2-16:1, 3-16:1) + 1-acylglycerophosphocholine (18:1)  (endoplasmic reticulum membrane)
   Genes: LRO1 [YNR008W]
   Evidence: PMID 22345606

35. PC (1-18:1, 2-18:1) diacylglycerol (1-16:1, 2-16:1) acyltransferase, ER membrane, EC 2.3.1.158
   diglyceride (1-16:1, 2-16:1) + phosphatidylcholine (1-18:1, 2-18:1) <=> triglyceride (1-16:1, 2-16:1, 3-18:1) + 1-acylglycerophosphocholine (18:1)  (endoplasmic reticulum membrane)
   Genes: LRO1 [YNR008W]
   Evidence: PMID 22345606

36. PE (1-16:0, 2-18:1) diacylglycerol (1-16:1, 2-16:1) acyltransferase, ER membrane, EC 2.3.1.158
   diglyceride (1-16:1, 2-16:1) + phosphatidylethanolamine (1-16:0, 2-18:1) <=> triglyceride (1-16:1, 2-16:1, 3-18:1) + 1-acylglycerophosphoethanolamine (16:0)  (endoplasmic reticulum membrane)
   Genes: LRO1 [YNR008W]
   Evidence: PMID 22345606

37. PE (1-16:1, 2-18:1) diacylglycerol (1-16:1, 2-16:1) acyltransferase, ER membrane, EC 2.3.1.158
   diglyceride (1-16:1, 2-16:1) + phosphatidylethanolamine (1-16:1, 2-18:1) <=> triglyceride (1-16:1, 2-16:1, 3-18:1) + 1-acylglycerophosphoethanolamine (16:1)  (endoplasmic reticulum membrane)
   Genes: LRO1 [YNR008W]
   Evidence: PMID 22345606

38. PE (1-18:0, 2-18:1) diacylglycerol (1-16:1, 2-16:1) acyltransferase, ER membrane, EC 2.3.1.158
   diglyceride (1-16:1, 2-16:1) + phosphatidylethanolamine (1-18:0, 2-18:1) <=> triglyceride (1-16:1, 2-16:1, 3-18:1) + 1-acylglycerophosphoethanolamine (18:0)  (endoplasmic reticulum membrane)
   Genes: LRO1 [YNR008W]
   Evidence: PMID 22345606

39. PE (1-18:1, 2-18:1) diacylglycerol (1-16:1, 2-16:1) acyltransferase, ER membrane, EC 2.3.1.158
   diglyceride (1-16:1, 2-16:1) + phosphatidylethanolamine (1-18:1, 2-18:1) <=> triglyceride (1-16:1, 2-16:1, 3-18:1) + 1-acylglycerophosphoethanolamine (18:1)  (endoplasmic reticulum membrane)
   Genes: LRO1 [YNR008W]
   Evidence: PMID 22345606

40. PC (1-16:0, 2-18:1) diacylglycerol (1-16:1, 2-16:1) acyltransferase, ER membrane, EC 2.3.1.158
   diglyceride (1-16:1, 2-16:1) + phosphatidylcholine (1-16:0, 2-18:1) <=> triglyceride (1-16:1, 2-16:1, 3-18:1) + 1-acylglycerophosphocholine (16:0)  (endoplasmic reticulum membrane)
   Genes: LRO1 [YNR008W]
   Evidence: PMID 22345606

41. PC (1-16:1, 2-18:1) diacylglycerol (1-16:1, 2-16:1) acyltransferase, ER membrane, EC 2.3.1.158
   diglyceride (1-16:1, 2-16:1) + phosphatidylcholine (1-16:1, 2-18:1) <=> triglyceride (1-16:1, 2-16:1, 3-18:1) + 1-acylglycerophosphocholine (16:1)  (endoplasmic reticulum membrane)
   Genes: LRO1 [YNR008W]
   Evidence: PMID 22345606

42. PC (1-18:0, 2-18:1) diacylglycerol (1-16:1, 2-16:1) acyltransferase, ER membrane, EC 2.3.1.158
   diglyceride (1-16:1, 2-16:1) + phosphatidylcholine (1-18:0, 2-18:1) <=> triglyceride (1-16:1, 2-16:1, 3-18:1) + 1-acylglycerophosphocholine (18:0)  (endoplasmic reticulum membrane)
   Genes: LRO1 [YNR008W]
   Evidence: PMID 22345606

43. PC (1-18:0, 2-16:1) diacylglycerol (1-18:0, 2-16:1) acyltransferase, ER membrane, EC 2.3.1.158
   diglyceride (1-18:0, 2-16:1) + phosphatidylcholine (1-18:0, 2-16:1) <=> triglyceride (1-18:0, 2-16:1, 3-16:1) + 1-acylglycerophosphocholine (18:0)  (endoplasmic reticulum membrane)
   Genes: LRO1 [YNR008W]
   Evidence: PMID 22345606

44. PE (1-16:0, 2-16:1) diacylglycerol (1-18:0, 2-16:1) acyltransferase, ER membrane, EC 2.3.1.158
   diglyceride (1-18:0, 2-16:1) + phosphatidylethanolamine (1-16:0, 2-16:1) <=> triglyceride (1-18:0, 2-16:1, 3-16:1) + 1-acylglycerophosphoethanolamine (16:0)  (endoplasmic reticulum membrane)
   Genes: LRO1 [YNR008W]
   Evidence: PMID 22345606

45. PE (1-16:1, 2-16:1) diacylglycerol (1-18:0, 2-16:1) acyltransferase, ER membrane, EC 2.3.1.158
   diglyceride (1-18:0, 2-16:1) + phosphatidylethanolamine (1-16:1, 2-16:1) <=> triglyceride (1-18:0, 2-16:1, 3-16:1) + 1-acylglycerophosphoethanolamine (16:1)  (endoplasmic reticulum membrane)
   Genes: LRO1 [YNR008W]
   Evidence: PMID 22345606

46. PE (1-18:0, 2-16:1) diacylglycerol (1-18:0, 2-16:1) acyltransferase, ER membrane, EC 2.3.1.158
   diglyceride (1-18:0, 2-16:1) + phosphatidylethanolamine (1-18:0, 2-16:1) <=> triglyceride (1-18:0, 2-16:1, 3-16:1) + 1-acylglycerophosphoethanolamine (18:0)  (endoplasmic reticulum membrane)
   Genes: LRO1 [YNR008W]
   Evidence: PMID 22345606

47. PE (1-18:1, 2-16:1) diacylglycerol (1-18:0, 2-16:1) acyltransferase, ER membrane, EC 2.3.1.158
   diglyceride (1-18:0, 2-16:1) + phosphatidylethanolamine (1-18:1, 2-16:1) <=> triglyceride (1-18:0, 2-16:1, 3-16:1) + 1-acylglycerophosphoethanolamine (18:1)  (endoplasmic reticulum membrane)
   Genes: LRO1 [YNR008W]
   Evidence: PMID 22345606

48. PC (1-16:0, 2-16:1) diacylglycerol (1-18:0, 2-16:1) acyltransferase, ER membrane, EC 2.3.1.158
   diglyceride (1-18:0, 2-16:1) + phosphatidylcholine (1-16:0, 2-16:1) <=> triglyceride (1-18:0, 2-16:1, 3-16:1) + 1-acylglycerophosphocholine (16:0)  (endoplasmic reticulum membrane)
   Genes: LRO1 [YNR008W]
   Evidence: PMID 22345606

49. PC (1-16:1, 2-16:1) diacylglycerol (1-18:0, 2-16:1) acyltransferase, ER membrane, EC 2.3.1.158
   diglyceride (1-18:0, 2-16:1) + phosphatidylcholine (1-16:1, 2-16:1) <=> triglyceride (1-18:0, 2-16:1, 3-16:1) + 1-acylglycerophosphocholine (16:1)  (endoplasmic reticulum membrane)
   Genes: LRO1 [YNR008W]
   Evidence: PMID 22345606

50. PC (1-18:1, 2-16:1) diacylglycerol (1-18:0, 2-16:1) acyltransferase, ER membrane, EC 2.3.1.158
   diglyceride (1-18:0, 2-16:1) + phosphatidylcholine (1-18:1, 2-16:1) <=> triglyceride (1-18:0, 2-16:1, 3-16:1) + 1-acylglycerophosphocholine (18:1)  (endoplasmic reticulum membrane)
   Genes: LRO1 [YNR008W]
   Evidence: PMID 22345606

51. PC (1-18:1, 2-18:1) diacylglycerol (1-18:0, 2-16:1) acyltransferase, ER membrane, EC 2.3.1.158
   diglyceride (1-18:0, 2-16:1) + phosphatidylcholine (1-18:1, 2-18:1) <=> triglyceride (1-18:0, 2-16:1, 3-18:1) + 1-acylglycerophosphocholine (18:1)  (endoplasmic reticulum membrane)
   Genes: LRO1 [YNR008W]
   Evidence: PMID 22345606

52. PE (1-16:0, 2-18:1) diacylglycerol (1-18:0, 2-16:1) acyltransferase, ER membrane, EC 2.3.1.158
   diglyceride (1-18:0, 2-16:1) + phosphatidylethanolamine (1-16:0, 2-18:1) <=> triglyceride (1-18:0, 2-16:1, 3-18:1) + 1-acylglycerophosphoethanolamine (16:0)  (endoplasmic reticulum membrane)
   Genes: LRO1 [YNR008W]
   Evidence: PMID 22345606

53. PE (1-16:1, 2-18:1) diacylglycerol (1-18:0, 2-16:1) acyltransferase, ER membrane, EC 2.3.1.158
   diglyceride (1-18:0, 2-16:1) + phosphatidylethanolamine (1-16:1, 2-18:1) <=> triglyceride (1-18:0, 2-16:1, 3-18:1) + 1-acylglycerophosphoethanolamine (16:1)  (endoplasmic reticulum membrane)
   Genes: LRO1 [YNR008W]
   Evidence: PMID 22345606

54. PE (1-18:0, 2-18:1) diacylglycerol (1-18:0, 2-16:1) acyltransferase, ER membrane, EC 2.3.1.158
   diglyceride (1-18:0, 2-16:1) + phosphatidylethanolamine (1-18:0, 2-18:1) <=> triglyceride (1-18:0, 2-16:1, 3-18:1) + 1-acylglycerophosphoethanolamine (18:0)  (endoplasmic reticulum membrane)
   Genes: LRO1 [YNR008W]
   Evidence: PMID 22345606

55. PE (1-18:1, 2-18:1) diacylglycerol (1-18:0, 2-16:1) acyltransferase, ER membrane, EC 2.3.1.158
   diglyceride (1-18:0, 2-16:1) + phosphatidylethanolamine (1-18:1, 2-18:1) <=> triglyceride (1-18:0, 2-16:1, 3-18:1) + 1-acylglycerophosphoethanolamine (18:1)  (endoplasmic reticulum membrane)
   Genes: LRO1 [YNR008W]
   Evidence: PMID 22345606

56. PC (1-16:0, 2-18:1) diacylglycerol (1-18:0, 2-16:1) acyltransferase, ER membrane, EC 2.3.1.158
   diglyceride (1-18:0, 2-16:1) + phosphatidylcholine (1-16:0, 2-18:1) <=> triglyceride (1-18:0, 2-16:1, 3-18:1) + 1-acylglycerophosphocholine (16:0)  (endoplasmic reticulum membrane)
   Genes: LRO1 [YNR008W]
   Evidence: PMID 22345606

57. PC (1-16:1, 2-18:1) diacylglycerol (1-18:0, 2-16:1) acyltransferase, ER membrane, EC 2.3.1.158
   diglyceride (1-18:0, 2-16:1) + phosphatidylcholine (1-16:1, 2-18:1) <=> triglyceride (1-18:0, 2-16:1, 3-18:1) + 1-acylglycerophosphocholine (16:1)  (endoplasmic reticulum membrane)
   Genes: LRO1 [YNR008W]
   Evidence: PMID 22345606

58. PC (1-18:0, 2-18:1) diacylglycerol (1-18:0, 2-16:1) acyltransferase, ER membrane, EC 2.3.1.158
   diglyceride (1-18:0, 2-16:1) + phosphatidylcholine (1-18:0, 2-18:1) <=> triglyceride (1-18:0, 2-16:1, 3-18:1) + 1-acylglycerophosphocholine (18:0)  (endoplasmic reticulum membrane)
   Genes: LRO1 [YNR008W]
   Evidence: PMID 22345606

59. PC (1-18:0, 2-16:1) diacylglycerol (1-18:1, 2-16:1) acyltransferase, ER membrane, EC 2.3.1.158
   diglyceride (1-18:1, 2-16:1) + phosphatidylcholine (1-18:0, 2-16:1) <=> triglyceride (1-18:1, 2-16:1, 3-16:1) + 1-acylglycerophosphocholine (18:0)  (endoplasmic reticulum membrane)
   Genes: LRO1 [YNR008W]
   Evidence: PMID 22345606

60. PE (1-16:0, 2-16:1) diacylglycerol (1-18:1, 2-16:1) acyltransferase, ER membrane, EC 2.3.1.158
   diglyceride (1-18:1, 2-16:1) + phosphatidylethanolamine (1-16:0, 2-16:1) <=> triglyceride (1-18:1, 2-16:1, 3-16:1) + 1-acylglycerophosphoethanolamine (16:0)  (endoplasmic reticulum membrane)
   Genes: LRO1 [YNR008W]
   Evidence: PMID 22345606

61. PE (1-16:1, 2-16:1) diacylglycerol (1-18:1, 2-16:1) acyltransferase, ER membrane, EC 2.3.1.158
   diglyceride (1-18:1, 2-16:1) + phosphatidylethanolamine (1-16:1, 2-16:1) <=> triglyceride (1-18:1, 2-16:1, 3-16:1) + 1-acylglycerophosphoethanolamine (16:1)  (endoplasmic reticulum membrane)
   Genes: LRO1 [YNR008W]
   Evidence: PMID 22345606

62. PE (1-18:0, 2-16:1) diacylglycerol (1-18:1, 2-16:1) acyltransferase, ER membrane, EC 2.3.1.158
   diglyceride (1-18:1, 2-16:1) + phosphatidylethanolamine (1-18:0, 2-16:1) <=> triglyceride (1-18:1, 2-16:1, 3-16:1) + 1-acylglycerophosphoethanolamine (18:0)  (endoplasmic reticulum membrane)
   Genes: LRO1 [YNR008W]
   Evidence: PMID 22345606

63. PE (1-18:1, 2-16:1) diacylglycerol (1-18:1, 2-16:1) acyltransferase, ER membrane, EC 2.3.1.158
   diglyceride (1-18:1, 2-16:1) + phosphatidylethanolamine (1-18:1, 2-16:1) <=> triglyceride (1-18:1, 2-16:1, 3-16:1) + 1-acylglycerophosphoethanolamine (18:1)  (endoplasmic reticulum membrane)
   Genes: LRO1 [YNR008W]
   Evidence: PMID 22345606

64. PC (1-16:0, 2-16:1) diacylglycerol (1-18:1, 2-16:1) acyltransferase, ER membrane, EC 2.3.1.158
   diglyceride (1-18:1, 2-16:1) + phosphatidylcholine (1-16:0, 2-16:1) <=> triglyceride (1-18:1, 2-16:1, 3-16:1) + 1-acylglycerophosphocholine (16:0)  (endoplasmic reticulum membrane)
   Genes: LRO1 [YNR008W]
   Evidence: PMID 22345606

65. PC (1-16:1, 2-16:1) diacylglycerol (1-18:1, 2-16:1) acyltransferase, ER membrane, EC 2.3.1.158
   diglyceride (1-18:1, 2-16:1) + phosphatidylcholine (1-16:1, 2-16:1) <=> triglyceride (1-18:1, 2-16:1, 3-16:1) + 1-acylglycerophosphocholine (16:1)  (endoplasmic reticulum membrane)
   Genes: LRO1 [YNR008W]
   Evidence: PMID 22345606

66. PC (1-18:1, 2-16:1) diacylglycerol (1-18:1, 2-16:1) acyltransferase, ER membrane, EC 2.3.1.158
   diglyceride (1-18:1, 2-16:1) + phosphatidylcholine (1-18:1, 2-16:1) <=> triglyceride (1-18:1, 2-16:1, 3-16:1) + 1-acylglycerophosphocholine (18:1)  (endoplasmic reticulum membrane)
   Genes: LRO1 [YNR008W]
   Evidence: PMID 22345606

67. PC (1-18:1, 2-18:1) diacylglycerol (1-18:1, 2-16:1) acyltransferase, ER membrane, EC 2.3.1.158
   diglyceride (1-18:1, 2-16:1) + phosphatidylcholine (1-18:1, 2-18:1) <=> triglyceride (1-18:1, 2-16:1, 3-18:1) + 1-acylglycerophosphocholine (18:1)  (endoplasmic reticulum membrane)
   Genes: LRO1 [YNR008W]
   Evidence: PMID 22345606

68. PE (1-16:0, 2-18:1) diacylglycerol (1-18:1, 2-16:1) acyltransferase, ER membrane, EC 2.3.1.158
   diglyceride (1-18:1, 2-16:1) + phosphatidylethanolamine (1-16:0, 2-18:1) <=> triglyceride (1-18:1, 2-16:1, 3-18:1) + 1-acylglycerophosphoethanolamine (16:0)  (endoplasmic reticulum membrane)
   Genes: LRO1 [YNR008W]
   Evidence: PMID 22345606

69. PE (1-16:1, 2-18:1) diacylglycerol (1-18:1, 2-16:1) acyltransferase, ER membrane, EC 2.3.1.158
   diglyceride (1-18:1, 2-16:1) + phosphatidylethanolamine (1-16:1, 2-18:1) <=> triglyceride (1-18:1, 2-16:1, 3-18:1) + 1-acylglycerophosphoethanolamine (16:1)  (endoplasmic reticulum membrane)
   Genes: LRO1 [YNR008W]
   Evidence: PMID 22345606

70. PE (1-18:0, 2-18:1) diacylglycerol (1-18:1, 2-16:1) acyltransferase, ER membrane, EC 2.3.1.158
   diglyceride (1-18:1, 2-16:1) + phosphatidylethanolamine (1-18:0, 2-18:1) <=> triglyceride (1-18:1, 2-16:1, 3-18:1) + 1-acylglycerophosphoethanolamine (18:0)  (endoplasmic reticulum membrane)
   Genes: LRO1 [YNR008W]
   Evidence: PMID 22345606

71. PE (1-18:1, 2-18:1) diacylglycerol (1-18:1, 2-16:1) acyltransferase, ER membrane, EC 2.3.1.158
   diglyceride (1-18:1, 2-16:1) + phosphatidylethanolamine (1-18:1, 2-18:1) <=> triglyceride (1-18:1, 2-16:1, 3-18:1) + 1-acylglycerophosphoethanolamine (18:1)  (endoplasmic reticulum membrane)
   Genes: LRO1 [YNR008W]
   Evidence: PMID 22345606

72. PC (1-16:0, 2-18:1) diacylglycerol (1-18:1, 2-16:1) acyltransferase, ER membrane, EC 2.3.1.158
   diglyceride (1-18:1, 2-16:1) + phosphatidylcholine (1-16:0, 2-18:1) <=> triglyceride (1-18:1, 2-16:1, 3-18:1) + 1-acylglycerophosphocholine (16:0)  (endoplasmic reticulum membrane)
   Genes: LRO1 [YNR008W]
   Evidence: PMID 22345606

73. PC (1-16:1, 2-18:1) diacylglycerol (1-18:1, 2-16:1) acyltransferase, ER membrane, EC 2.3.1.158
   diglyceride (1-18:1, 2-16:1) + phosphatidylcholine (1-16:1, 2-18:1) <=> triglyceride (1-18:1, 2-16:1, 3-18:1) + 1-acylglycerophosphocholine (16:1)  (endoplasmic reticulum membrane)
   Genes: LRO1 [YNR008W]
   Evidence: PMID 22345606

74. PC (1-18:0, 2-18:1) diacylglycerol (1-18:1, 2-16:1) acyltransferase, ER membrane, EC 2.3.1.158
   diglyceride (1-18:1, 2-16:1) + phosphatidylcholine (1-18:0, 2-18:1) <=> triglyceride (1-18:1, 2-16:1, 3-18:1) + 1-acylglycerophosphocholine (18:0)  (endoplasmic reticulum membrane)
   Genes: LRO1 [YNR008W]
   Evidence: PMID 22345606

75. PC (1-18:0, 2-16:1) diacylglycerol (1-16:0, 2-18:1) acyltransferase, ER membrane, EC 2.3.1.158
   diglyceride (1-16:0, 2-18:1) + phosphatidylcholine (1-18:0, 2-16:1) <=> triglyceride (1-16:0, 2-18:1, 3-16:1) + 1-acylglycerophosphocholine (18:0)  (endoplasmic reticulum membrane)
   Genes: LRO1 [YNR008W]
   Evidence: PMID 22345606

76. PE (1-16:0, 2-16:1) diacylglycerol (1-16:0, 2-18:1) acyltransferase, ER membrane, EC 2.3.1.158
   diglyceride (1-16:0, 2-18:1) + phosphatidylethanolamine (1-16:0, 2-16:1) <=> triglyceride (1-16:0, 2-18:1, 3-16:1) + 1-acylglycerophosphoethanolamine (16:0)  (endoplasmic reticulum membrane)
   Genes: LRO1 [YNR008W]
   Evidence: PMID 22345606

77. PE (1-16:1, 2-16:1) diacylglycerol (1-16:0, 2-18:1) acyltransferase, ER membrane, EC 2.3.1.158
   diglyceride (1-16:0, 2-18:1) + phosphatidylethanolamine (1-16:1, 2-16:1) <=> triglyceride (1-16:0, 2-18:1, 3-16:1) + 1-acylglycerophosphoethanolamine (16:1)  (endoplasmic reticulum membrane)
   Genes: LRO1 [YNR008W]
   Evidence: PMID 22345606

78. PE (1-18:0, 2-16:1) diacylglycerol (1-16:0, 2-18:1) acyltransferase, ER membrane, EC 2.3.1.158
   diglyceride (1-16:0, 2-18:1) + phosphatidylethanolamine (1-18:0, 2-16:1) <=> triglyceride (1-16:0, 2-18:1, 3-16:1) + 1-acylglycerophosphoethanolamine (18:0)  (endoplasmic reticulum membrane)
   Genes: LRO1 [YNR008W]
   Evidence: PMID 22345606

79. PE (1-18:1, 2-16:1) diacylglycerol (1-16:0, 2-18:1) acyltransferase, ER membrane, EC 2.3.1.158
   diglyceride (1-16:0, 2-18:1) + phosphatidylethanolamine (1-18:1, 2-16:1) <=> triglyceride (1-16:0, 2-18:1, 3-16:1) + 1-acylglycerophosphoethanolamine (18:1)  (endoplasmic reticulum membrane)
   Genes: LRO1 [YNR008W]
   Evidence: PMID 22345606

80. PC (1-16:0, 2-16:1) diacylglycerol (1-16:0, 2-18:1) acyltransferase, ER membrane, EC 2.3.1.158
   diglyceride (1-16:0, 2-18:1) + phosphatidylcholine (1-16:0, 2-16:1) <=> triglyceride (1-16:0, 2-18:1, 3-16:1) + 1-acylglycerophosphocholine (16:0)  (endoplasmic reticulum membrane)
   Genes: LRO1 [YNR008W]
   Evidence: PMID 22345606

81. PC (1-16:1, 2-16:1) diacylglycerol (1-16:0, 2-18:1) acyltransferase, ER membrane, EC 2.3.1.158
   diglyceride (1-16:0, 2-18:1) + phosphatidylcholine (1-16:1, 2-16:1) <=> triglyceride (1-16:0, 2-18:1, 3-16:1) + 1-acylglycerophosphocholine (16:1)  (endoplasmic reticulum membrane)
   Genes: LRO1 [YNR008W]
   Evidence: PMID 22345606

82. PC (1-18:1, 2-16:1) diacylglycerol (1-16:0, 2-18:1) acyltransferase, ER membrane, EC 2.3.1.158
   diglyceride (1-16:0, 2-18:1) + phosphatidylcholine (1-18:1, 2-16:1) <=> triglyceride (1-16:0, 2-18:1, 3-16:1) + 1-acylglycerophosphocholine (18:1)  (endoplasmic reticulum membrane)
   Genes: LRO1 [YNR008W]
   Evidence: PMID 22345606

83. PC (1-18:1, 2-18:1) diacylglycerol (1-16:0, 2-18:1) acyltransferase, ER membrane, EC 2.3.1.158
   diglyceride (1-16:0, 2-18:1) + phosphatidylcholine (1-18:1, 2-18:1) <=> triglyceride (1-16:0, 2-18:1, 3-18:1) + 1-acylglycerophosphocholine (18:1)  (endoplasmic reticulum membrane)
   Genes: LRO1 [YNR008W]
   Evidence: PMID 22345606

84. PE (1-16:0, 2-18:1) diacylglycerol (1-16:0, 2-18:1) acyltransferase, ER membrane, EC 2.3.1.158
   diglyceride (1-16:0, 2-18:1) + phosphatidylethanolamine (1-16:0, 2-18:1) <=> triglyceride (1-16:0, 2-18:1, 3-18:1) + 1-acylglycerophosphoethanolamine (16:0)  (endoplasmic reticulum membrane)
   Genes: LRO1 [YNR008W]
   Evidence: PMID 22345606

85. PE (1-16:1, 2-18:1) diacylglycerol (1-16:0, 2-18:1) acyltransferase, ER membrane, EC 2.3.1.158
   diglyceride (1-16:0, 2-18:1) + phosphatidylethanolamine (1-16:1, 2-18:1) <=> triglyceride (1-16:0, 2-18:1, 3-18:1) + 1-acylglycerophosphoethanolamine (16:1)  (endoplasmic reticulum membrane)
   Genes: LRO1 [YNR008W]
   Evidence: PMID 22345606

86. PE (1-18:0, 2-18:1) diacylglycerol (1-16:0, 2-18:1) acyltransferase, ER membrane, EC 2.3.1.158
   diglyceride (1-16:0, 2-18:1) + phosphatidylethanolamine (1-18:0, 2-18:1) <=> triglyceride (1-16:0, 2-18:1, 3-18:1) + 1-acylglycerophosphoethanolamine (18:0)  (endoplasmic reticulum membrane)
   Genes: LRO1 [YNR008W]
   Evidence: PMID 22345606

87. PE (1-18:1, 2-18:1) diacylglycerol (1-16:0, 2-18:1) acyltransferase, ER membrane, EC 2.3.1.158
   diglyceride (1-16:0, 2-18:1) + phosphatidylethanolamine (1-18:1, 2-18:1) <=> triglyceride (1-16:0, 2-18:1, 3-18:1) + 1-acylglycerophosphoethanolamine (18:1)  (endoplasmic reticulum membrane)
   Genes: LRO1 [YNR008W]
   Evidence: PMID 22345606

88. PC (1-16:0, 2-18:1) diacylglycerol (1-16:0, 2-18:1) acyltransferase, ER membrane, EC 2.3.1.158
   diglyceride (1-16:0, 2-18:1) + phosphatidylcholine (1-16:0, 2-18:1) <=> triglyceride (1-16:0, 2-18:1, 3-18:1) + 1-acylglycerophosphocholine (16:0)  (endoplasmic reticulum membrane)
   Genes: LRO1 [YNR008W]
   Evidence: PMID 22345606

89. PC (1-16:1, 2-18:1) diacylglycerol (1-16:0, 2-18:1) acyltransferase, ER membrane, EC 2.3.1.158
   diglyceride (1-16:0, 2-18:1) + phosphatidylcholine (1-16:1, 2-18:1) <=> triglyceride (1-16:0, 2-18:1, 3-18:1) + 1-acylglycerophosphocholine (16:1)  (endoplasmic reticulum membrane)
   Genes: LRO1 [YNR008W]
   Evidence: PMID 22345606

90. PC (1-18:0, 2-18:1) diacylglycerol (1-16:0, 2-18:1) acyltransferase, ER membrane, EC 2.3.1.158
   diglyceride (1-16:0, 2-18:1) + phosphatidylcholine (1-18:0, 2-18:1) <=> triglyceride (1-16:0, 2-18:1, 3-18:1) + 1-acylglycerophosphocholine (18:0)  (endoplasmic reticulum membrane)
   Genes: LRO1 [YNR008W]
   Evidence: PMID 22345606

91. PC (1-18:0, 2-16:1) diacylglycerol (1-16:1, 2-18:1) acyltransferase, ER membrane, EC 2.3.1.158
   diglyceride (1-16:1, 2-18:1) + phosphatidylcholine (1-18:0, 2-16:1) <=> triglyceride (1-16:1, 2-18:1, 3-16:1) + 1-acylglycerophosphocholine (18:0)  (endoplasmic reticulum membrane)
   Genes: LRO1 [YNR008W]
   Evidence: PMID 22345606

92. PE (1-16:0, 2-16:1) diacylglycerol (1-16:1, 2-18:1) acyltransferase, ER membrane, EC 2.3.1.158
   diglyceride (1-16:1, 2-18:1) + phosphatidylethanolamine (1-16:0, 2-16:1) <=> triglyceride (1-16:1, 2-18:1, 3-16:1) + 1-acylglycerophosphoethanolamine (16:0)  (endoplasmic reticulum membrane)
   Genes: LRO1 [YNR008W]
   Evidence: PMID 22345606

93. PE (1-16:1, 2-16:1) diacylglycerol (1-16:1, 2-18:1) acyltransferase, ER membrane, EC 2.3.1.158
   diglyceride (1-16:1, 2-18:1) + phosphatidylethanolamine (1-16:1, 2-16:1) <=> triglyceride (1-16:1, 2-18:1, 3-16:1) + 1-acylglycerophosphoethanolamine (16:1)  (endoplasmic reticulum membrane)
   Genes: LRO1 [YNR008W]
   Evidence: PMID 22345606

94. PE (1-18:0, 2-16:1) diacylglycerol (1-16:1, 2-18:1) acyltransferase, ER membrane, EC 2.3.1.158
   diglyceride (1-16:1, 2-18:1) + phosphatidylethanolamine (1-18:0, 2-16:1) <=> triglyceride (1-16:1, 2-18:1, 3-16:1) + 1-acylglycerophosphoethanolamine (18:0)  (endoplasmic reticulum membrane)
   Genes: LRO1 [YNR008W]
   Evidence: PMID 22345606

95. PE (1-18:1, 2-16:1) diacylglycerol (1-16:1, 2-18:1) acyltransferase, ER membrane, EC 2.3.1.158
   diglyceride (1-16:1, 2-18:1) + phosphatidylethanolamine (1-18:1, 2-16:1) <=> triglyceride (1-16:1, 2-18:1, 3-16:1) + 1-acylglycerophosphoethanolamine (18:1)  (endoplasmic reticulum membrane)
   Genes: LRO1 [YNR008W]
   Evidence: PMID 22345606

96. PC (1-16:0, 2-16:1) diacylglycerol (1-16:1, 2-18:1) acyltransferase, ER membrane, EC 2.3.1.158
   diglyceride (1-16:1, 2-18:1) + phosphatidylcholine (1-16:0, 2-16:1) <=> triglyceride (1-16:1, 2-18:1, 3-16:1) + 1-acylglycerophosphocholine (16:0)  (endoplasmic reticulum membrane)
   Genes: LRO1 [YNR008W]
   Evidence: PMID 22345606

97. PC (1-16:1, 2-16:1) diacylglycerol (1-16:1, 2-18:1) acyltransferase, ER membrane, EC 2.3.1.158
   diglyceride (1-16:1, 2-18:1) + phosphatidylcholine (1-16:1, 2-16:1) <=> triglyceride (1-16:1, 2-18:1, 3-16:1) + 1-acylglycerophosphocholine (16:1)  (endoplasmic reticulum membrane)
   Genes: LRO1 [YNR008W]
   Evidence: PMID 22345606

98. PC (1-18:1, 2-16:1) diacylglycerol (1-16:1, 2-18:1) acyltransferase, ER membrane, EC 2.3.1.158
   diglyceride (1-16:1, 2-18:1) + phosphatidylcholine (1-18:1, 2-16:1) <=> triglyceride (1-16:1, 2-18:1, 3-16:1) + 1-acylglycerophosphocholine (18:1)  (endoplasmic reticulum membrane)
   Genes: LRO1 [YNR008W]
   Evidence: PMID 22345606

99. PC (1-18:1, 2-18:1) diacylglycerol (1-16:1, 2-18:1) acyltransferase, ER membrane, EC 2.3.1.158
   diglyceride (1-16:1, 2-18:1) + phosphatidylcholine (1-18:1, 2-18:1) <=> triglyceride (1-16:1, 2-18:1, 3-18:1) + 1-acylglycerophosphocholine (18:1)  (endoplasmic reticulum membrane)
   Genes: LRO1 [YNR008W]
   Evidence: PMID 22345606

100. PE (1-16:0, 2-18:1) diacylglycerol (1-16:1, 2-18:1) acyltransferase, ER membrane, EC 2.3.1.158
   diglyceride (1-16:1, 2-18:1) + phosphatidylethanolamine (1-16:0, 2-18:1) <=> triglyceride (1-16:1, 2-18:1, 3-18:1) + 1-acylglycerophosphoethanolamine (16:0)  (endoplasmic reticulum membrane)
   Genes: LRO1 [YNR008W]
   Evidence: PMID 22345606

101. PE (1-16:1, 2-18:1) diacylglycerol (1-16:1, 2-18:1) acyltransferase, ER membrane, EC 2.3.1.158
   diglyceride (1-16:1, 2-18:1) + phosphatidylethanolamine (1-16:1, 2-18:1) <=> triglyceride (1-16:1, 2-18:1, 3-18:1) + 1-acylglycerophosphoethanolamine (16:1)  (endoplasmic reticulum membrane)
   Genes: LRO1 [YNR008W]
   Evidence: PMID 22345606

102. PE (1-18:0, 2-18:1) diacylglycerol (1-16:1, 2-18:1) acyltransferase, ER membrane, EC 2.3.1.158
   diglyceride (1-16:1, 2-18:1) + phosphatidylethanolamine (1-18:0, 2-18:1) <=> triglyceride (1-16:1, 2-18:1, 3-18:1) + 1-acylglycerophosphoethanolamine (18:0)  (endoplasmic reticulum membrane)
   Genes: LRO1 [YNR008W]
   Evidence: PMID 22345606

103. PE (1-18:1, 2-18:1) diacylglycerol (1-16:1, 2-18:1) acyltransferase, ER membrane, EC 2.3.1.158
   diglyceride (1-16:1, 2-18:1) + phosphatidylethanolamine (1-18:1, 2-18:1) <=> triglyceride (1-16:1, 2-18:1, 3-18:1) + 1-acylglycerophosphoethanolamine (18:1)  (endoplasmic reticulum membrane)
   Genes: LRO1 [YNR008W]
   Evidence: PMID 22345606

104. PC (1-16:0, 2-18:1) diacylglycerol (1-16:1, 2-18:1) acyltransferase, ER membrane, EC 2.3.1.158
   diglyceride (1-16:1, 2-18:1) + phosphatidylcholine (1-16:0, 2-18:1) <=> triglyceride (1-16:1, 2-18:1, 3-18:1) + 1-acylglycerophosphocholine (16:0)  (endoplasmic reticulum membrane)
   Genes: LRO1 [YNR008W]
   Evidence: PMID 22345606

105. PC (1-16:1, 2-18:1) diacylglycerol (1-16:1, 2-18:1) acyltransferase, ER membrane, EC 2.3.1.158
   diglyceride (1-16:1, 2-18:1) + phosphatidylcholine (1-16:1, 2-18:1) <=> triglyceride (1-16:1, 2-18:1, 3-18:1) + 1-acylglycerophosphocholine (16:1)  (endoplasmic reticulum membrane)
   Genes: LRO1 [YNR008W]
   Evidence: PMID 22345606

106. PC (1-18:0, 2-18:1) diacylglycerol (1-16:1, 2-18:1) acyltransferase, ER membrane, EC 2.3.1.158
   diglyceride (1-16:1, 2-18:1) + phosphatidylcholine (1-18:0, 2-18:1) <=> triglyceride (1-16:1, 2-18:1, 3-18:1) + 1-acylglycerophosphocholine (18:0)  (endoplasmic reticulum membrane)
   Genes: LRO1 [YNR008W]
   Evidence: PMID 22345606

107. PC (1-18:0, 2-16:1) diacylglycerol (1-18:0, 2-18:1) acyltransferase, ER membrane, EC 2.3.1.158
   diglyceride (1-18:0, 2-18:1) + phosphatidylcholine (1-18:0, 2-16:1) <=> triglyceride (1-18:0, 2-18:1, 3-16:1) + 1-acylglycerophosphocholine (18:0)  (endoplasmic reticulum membrane)
   Genes: LRO1 [YNR008W]
   Evidence: PMID 22345606

108. PE (1-16:0, 2-16:1) diacylglycerol (1-18:0, 2-18:1) acyltransferase, ER membrane, EC 2.3.1.158
   diglyceride (1-18:0, 2-18:1) + phosphatidylethanolamine (1-16:0, 2-16:1) <=> triglyceride (1-18:0, 2-18:1, 3-16:1) + 1-acylglycerophosphoethanolamine (16:0)  (endoplasmic reticulum membrane)
   Genes: LRO1 [YNR008W]
   Evidence: PMID 22345606

109. PE (1-16:1, 2-16:1) diacylglycerol (1-18:0, 2-18:1) acyltransferase, ER membrane, EC 2.3.1.158
   diglyceride (1-18:0, 2-18:1) + phosphatidylethanolamine (1-16:1, 2-16:1) <=> triglyceride (1-18:0, 2-18:1, 3-16:1) + 1-acylglycerophosphoethanolamine (16:1)  (endoplasmic reticulum membrane)
   Genes: LRO1 [YNR008W]
   Evidence: PMID 22345606

110. PE (1-18:0, 2-16:1) diacylglycerol (1-18:0, 2-18:1) acyltransferase, ER membrane, EC 2.3.1.158
   diglyceride (1-18:0, 2-18:1) + phosphatidylethanolamine (1-18:0, 2-16:1) <=> triglyceride (1-18:0, 2-18:1, 3-16:1) + 1-acylglycerophosphoethanolamine (18:0)  (endoplasmic reticulum membrane)
   Genes: LRO1 [YNR008W]
   Evidence: PMID 22345606